A KEGG organism pathway
Organism: Treponema paraluiscuniculi Cuniculi A (Prokaryotes > Bacteria > Spirochaetota > Treponema) (part 2 of 2)
The steps and any description are KEGG's general ones. This genome's genes are matched to them by orthology.

Further reactions:
* CoA <=> Acyl-carrier protein. CoA + Apo-[acyl-carrier protein] <=> Adenosine 3',5'-bisphosphate + Acyl-carrier protein (R01625, EC 2.7.8.7). Catalysed by holo-[acyl-carrier protein] synthase: acpS (TPCCA_0828).
* Propanoyl-CoA <=> Propanoyl phosphate. Propanoyl-CoA + Orthophosphate <=> Propanoyl phosphate + CoA (R00921, EC 2.3.1.8). Catalysed by phosphate acetyltransferase: pta.
* L-Glutamate <=> D-Glutamate (R00260, EC 5.1.1.3). Catalysed by glutamate racemase: murI (TPCCA_0406).
* 2-Oxoglutarate <=> L-Glutamate. 2 L-Glutamate + NADP+ <=> L-Glutamine + 2-Oxoglutarate + NADPH + H+ (R00114, EC 1.4.1.13). Catalysed by glutamate synthase (NADPH) small chain: gltD.
* (4R)-4-Hydroxy-2-oxoglutarate <=> L-erythro-4-Hydroxyglutamate. L-erythro-4-Hydroxyglutamate + 2-Oxoglutarate <=> (4R)-4-Hydroxy-2-oxoglutarate + L-Glutamate (R05052, EC 2.6.1.1). Catalysed by aspartate aminotransferase: TPCCA_0223.
* Pyridoxine <=> Pyridoxine phosphate. ATP + Pyridoxine <=> ADP + Pyridoxine phosphate (R01909, EC 2.7.1.35). Catalysed by pyridoxine kinase: thiD (TPCCA_0115).
* Pyruvate <=> (R)-Lactate. (R)-Lactate + NAD+ <=> Pyruvate + NADH + H+ (R00704, EC 1.1.1.28). Catalysed by D-lactate dehydrogenase: ldhA (TPCCA_0037).
* L-Cysteate <=> 3-Sulfopyruvate. L-Cysteate + 2-Oxoglutarate <=> 3-Sulfopyruvate + L-Glutamate (R02433, EC 2.6.1.1). Catalysed by aspartate aminotransferase: TPCCA_0223.
* D-Alanine <=> D-Alanyl-D-alanine. ATP + 2 D-Alanine <=> ADP + Orthophosphate + D-Alanyl-D-alanine (R01150, EC 6.3.2.4). Catalysed by D-alanine-D-alanine ligase: ddl (TPCCA_0670).
* 3-Sulfinylpyruvate <=> 3-Sulfino-L-alanine. 3-Sulfino-L-alanine + 2-Oxoglutarate <=> 3-Sulfinylpyruvate + L-Glutamate (R02619, EC 2.6.1.1). Catalysed by aspartate aminotransferase: TPCCA_0223.
* L-Cysteine + [Enzyme]-cysteine <=> [Enzyme]-S-sulfanylcysteine. [Enzyme]-cysteine + L-Cysteine <=> [Enzyme]-S-sulfanylcysteine + L-Alanine (R07460, EC 2.8.1.7). Catalysed by cysteine desulfurase: nifS (TPCCA_0863).
* Mercaptopyruvate <=> L-Cysteine. L-Cysteine + 2-Oxoglutarate <=> Mercaptopyruvate + Glutamate (R00896, EC 2.6.1.1). Catalysed by aspartate aminotransferase: TPCCA_0223.
* Oxaloacetate <=> Pyruvate. Oxaloacetate + 2 Sodium cation <=> Pyruvate + CO2 + 2 Sodium cation (R12212, EC 7.2.4.2). Catalysed by oxaloacetate decarboxylase (Na+ extruding) subunit alpha: oadA (TPCCA_0056); oxaloacetate decarboxylase (Na+ extruding) subunit gamma: oadG (TPCCA_0055); carboxybiotin decarboxylase: oadB (TPCCA_0057).
* D-Fructose 6-phosphate <=> D-Fructose 1,6-bisphosphate. Diphosphate + D-Fructose 6-phosphate <=> Orthophosphate + D-Fructose 1,6-bisphosphate (R00764, EC 2.7.1.90). Catalysed by diphosphate-dependent phosphofructokinase: pfp (TPCCA_0542).
* GTP <=> 3',5'-Cyclic GMP. GTP <=> 3',5'-Cyclic GMP + Diphosphate (R00434, EC 4.6.1.1). Catalysed by adenylate cyclase: TPCCA_0485.
* Xanthosine 5'-phosphate <=> Xanthosine. Xanthosine 5'-phosphate + H2O <=> Xanthosine + Orthophosphate (R02719, EC 3.1.3.5). Catalysed by 5'/3'-nucleotidase: surE; 5'-nucleotidase / UDP-sugar diphosphatase: ushA.
* Xanthosine <=> Xanthine. Xanthosine + Orthophosphate <=> Xanthine + alpha-D-Ribose 1-phosphate (R02297, EC 2.4.2.1). Catalysed by purine-nucleoside phosphorylase: deoD.
* dGTP <=> dGMP. dGTP + H2O <=> dGMP + Diphosphate (R01855, EC 3.6.1.-). Catalysed by XTP/dITP diphosphohydrolase: TPCCA_0438.
* Deoxyguanosine <=> dGMP. dGMP + H2O <=> Deoxyguanosine + Orthophosphate (R01968, EC 3.1.3.5). Catalysed by 5'/3'-nucleotidase: surE; 5'-nucleotidase / UDP-sugar diphosphatase: ushA.
* Deoxyguanosine <=> Guanine. Deoxyguanosine + Orthophosphate <=> Guanine + 2-Deoxy-D-ribose 1-phosphate (R01969, EC 2.4.2.1). Catalysed by purine-nucleoside phosphorylase: deoD.
* Folinic acid <=> 5,10-Methenyltetrahydrofolate. ATP + Folinic acid + H+ <=> ADP + Orthophosphate + 5,10-Methenyltetrahydrofolate (R02301, EC 6.3.3.2). Catalysed by 5-formyltetrahydrofolate cyclo-ligase: TPCCA_0694.
* Tetrahydrofolate <=> 10-Formyltetrahydrofolate. L-Methionyl-tRNA + 10-Formyltetrahydrofolate <=> Tetrahydrofolate + N-Formylmethionyl-tRNA (R03940, EC 2.1.2.9). Catalysed by methionyl-tRNA formyltransferase: fmt (TPCCA_0756).
* Adenosine <=> Adenine. Adenosine + Orthophosphate <=> Adenine + alpha-D-Ribose 1-phosphate (R01561, EC 2.4.2.1). Catalysed by purine-nucleoside phosphorylase: deoD.
* AMP <=> Adenine. AMP + Diphosphate <=> Adenine + 5-Phospho-alpha-D-ribose 1-diphosphate (R00190, EC 2.4.2.7). Catalysed by adenine phosphoribosyltransferase: apt (TPCCA_1039).
* ATP <=> 3',5'-Cyclic AMP. ATP <=> 3',5'-Cyclic AMP + Diphosphate (R00089, EC 4.6.1.1). Catalysed by adenylate cyclase: TPCCA_0485.
* dADP <=> dAMP. ATP + dAMP <=> ADP + dADP (R01547, EC 2.7.4.3). Catalysed by adenylate kinase: adk.
* dAMP <=> Deoxyadenosine. dAMP + H2O <=> Deoxyadenosine + Orthophosphate (R02088, EC 3.1.3.5). Catalysed by 5'/3'-nucleotidase: surE; 5'-nucleotidase / UDP-sugar diphosphatase: ushA.
* Deoxyadenosine <=> Deoxyinosine. Deoxyadenosine + H2O <=> Deoxyinosine + Ammonia (R02556, EC 3.5.4.4). Catalysed by adenosine deaminase: add.
* Deoxyadenosine <=> Adenine. Deoxyadenosine + Orthophosphate <=> Adenine + 2-Deoxy-D-ribose 1-phosphate (R02557, EC 2.4.2.1). Catalysed by purine-nucleoside phosphorylase: deoD.
* 1-(5'-Phosphoribosyl)-5-amino-4-imidazolecarboxamide <=> 5-Amino-4-imidazolecarboxyamide. 1-(5'-Phosphoribosyl)-5-amino-4-imidazolecarboxamide + Diphosphate <=> 5-Amino-4-imidazolecarboxyamide + 5-Phospho-alpha-D-ribose 1-diphosphate (R04378, EC 2.4.2.7). Catalysed by adenine phosphoribosyltransferase: apt.
* Hypoxanthine <=> Deoxyinosine. Deoxyinosine + Orthophosphate <=> Hypoxanthine + 2-Deoxy-D-ribose 1-phosphate (R02748, EC 2.4.2.1). Catalysed by purine-nucleoside phosphorylase: deoD.
* Dimethylallyl diphosphate <=> tRNA containing 6-isopentenyladenosine. Dimethylallyl diphosphate + tRNA adenine <=> Diphosphate + tRNA containing 6-isopentenyladenosine (R01122, EC 2.5.1.75). Catalysed by tRNA dimethylallyltransferase: miaA (TPCCA_0637).
* D-Fructose <=> D-Fructose 6-phosphate. ATP + D-Fructose <=> ADP + D-Fructose 6-phosphate (R00760, EC 2.7.1.1). Catalysed by hexokinase: TPCCA_0505.
* D-Fructose 1-phosphate <=> Glycerone phosphate. D-Fructose 1-phosphate <=> Glycerone phosphate + D-Glyceraldehyde (R02568, EC 4.1.2.13). Catalysed by fructose-bisphosphate aldolase, class II: fbaB.
* beta-D-Glucose <=> beta-D-Glucose 6-phosphate. ATP + beta-D-Glucose <=> ADP + beta-D-Glucose 6-phosphate (R01600, EC 2.7.1.1). Catalysed by hexokinase: TPCCA_0505.
* CMP <=> Cytidine. CMP + H2O <=> Cytidine + Orthophosphate (R00511, EC 3.1.3.5). Catalysed by 5'/3'-nucleotidase: surE; 5'-nucleotidase / UDP-sugar diphosphatase: ushA.
* CMP <=> Cytidine. ATP + Cytidine <=> ADP + CMP (R00513, EC 2.7.1.48). Catalysed by uridine kinase: TPCCA_0667.
* CMP <=> Cytidine. UTP + Cytidine <=> UDP + CMP (R00516). Catalysed by uridine kinase: TPCCA_0667.
* CMP <=> Cytidine. GTP + Cytidine <=> GDP + CMP (R00517, EC 2.7.1.48). Catalysed by uridine kinase: TPCCA_0667.
* CMP <=> Cytidine. dATP + Cytidine <=> dADP + CMP (R01548). Catalysed by uridine kinase: TPCCA_0667.
* CMP <=> Cytidine. dGTP + Cytidine <=> dGDP + CMP (R02091). Catalysed by uridine kinase: TPCCA_0667.
* CMP <=> Cytidine. dCTP + Cytidine <=> dCDP + CMP (R02371). Catalysed by uridine kinase: TPCCA_0667.
* CMP <=> Cytidine. dUTP + Cytidine <=> dUDP + CMP (R02372). Catalysed by uridine kinase: TPCCA_0667.
* CDP <=> CMP. ATP + CMP <=> ADP + CDP (R00512, EC 2.7.4.25). Catalysed by CMP/dCMP kinase: cmk (TPCCA_0342).
* dUDP <=> dUMP. ATP + dUMP <=> ADP + dUDP (R02098, EC 2.7.4.9). Catalysed by dTMP kinase: tmk.
* dUMP <=> dCMP. dCMP + H2O <=> dUMP + Ammonia (R01663, EC 3.5.4.12). Catalysed by dCMP deaminase: dctD (TPCCA_0274).
* L-Lysine <=> (3S)-3,6-Diaminohexanoate (R00461, EC 5.4.3.2). Catalysed by lysine 2,3-aminomutase: kamA (TPCCA_0121).
* Glutaconyl-1-CoA <=> Crotonoyl-CoA. Glutaconyl-1-CoA <=> Crotonoyl-CoA + CO2 (R03028, EC 1.3.8.6, 7.2.4.5). Catalysed by carboxybiotin decarboxylase: oadB.
* L-Serine <=> 5,10-Methylenetetrahydromethanopterin. L-Serine + 5,6,7,8-Tetrahydromethanopterin <=> 5,10-Methylenetetrahydromethanopterin + Glycine + H2O (R09099, EC 2.1.2.1). Catalysed by glycine hydroxymethyltransferase: glyA.
* Hydroxyproline <=> L-1-Pyrroline-3-hydroxy-5-carboxylate. Hydroxyproline + NAD+ <=> L-1-Pyrroline-3-hydroxy-5-carboxylate + NADH + H+ (R03291, EC 1.5.1.2). Catalysed by pyrroline-5-carboxylate reductase: proC.
* Hydroxyproline <=> L-1-Pyrroline-3-hydroxy-5-carboxylate. Hydroxyproline + NADP+ <=> L-1-Pyrroline-3-hydroxy-5-carboxylate + NADPH + H+ (R03293, EC 1.5.1.2). Catalysed by pyrroline-5-carboxylate reductase: proC.
* alpha-D-Ribose 1-phosphate <=> D-Ribose 5-phosphate (R01057, EC 5.4.2.2). Catalysed by phosphoglucomutase: TPCCA_0642.
* UMP <=> Uridine. UMP + H2O <=> Uridine + Orthophosphate (R00963, EC 3.1.3.5). Catalysed by 5'/3'-nucleotidase: surE; 5'-nucleotidase / UDP-sugar diphosphatase: ushA.
* UMP <=> Uracil. UMP + Diphosphate <=> Uracil + 5-Phospho-alpha-D-ribose 1-diphosphate (R00966, EC 2.4.2.9). Catalysed by uracil phosphoribosyltransferase: upp (TPCCA_0448).
* UMP <=> Uridine. UTP + Uridine <=> UDP + UMP (R00967). Catalysed by uridine kinase: TPCCA_0667.
* UMP <=> Uridine. GTP + Uridine <=> GDP + UMP (R00968, EC 2.7.1.48). Catalysed by uridine kinase: TPCCA_0667.
* UMP <=> Uridine. ITP + Uridine <=> IDP + UMP (R00970). Catalysed by uridine kinase: TPCCA_0667.
* UMP <=> Uridine. dGTP + Uridine <=> dGDP + UMP (R01880). Catalysed by uridine kinase: TPCCA_0667.
* UMP <=> Uridine. dTTP + Uridine <=> dTDP + UMP (R02097). Catalysed by uridine kinase: TPCCA_0667.
* UMP <=> Uridine. dCTP + Uridine <=> dCDP + UMP (R02327). Catalysed by uridine kinase: TPCCA_0667.
* UMP <=> Uridine. dUTP + Uridine <=> dUDP + UMP (R02332). Catalysed by uridine kinase: TPCCA_0667.
* Thiamin diphosphate <=> Thiamin triphosphate. Thiamin diphosphate + ADP <=> Thiamin triphosphate + AMP (R11319, EC 2.7.4.3). Catalysed by adenylate kinase: adk.
* meso-2,6-Diaminoheptanedioate <=> UDP-N-acetylmuramoyl-L-alanyl-gamma-D-glutamyl-meso-2,6-diaminopimelate. ATP + UDP-N-acetylmuramoyl-L-alanyl-D-glutamate + meso-2,6-Diaminoheptanedioate <=> ADP + Orthophosphate + UDP-N-acetylmuramoyl-L-alanyl-gamma-D-glutamyl-meso-2,6-diaminopimelate (R02788, EC 6.3.2.13). Catalysed by UDP-N-acetylmuramoyl-L-alanyl-D-glutamate--2,6-diaminopimelate ligase: murE (TPCCA_0933).
* UDP-N-acetylmuramoyl-L-alanyl-gamma-D-glutamyl-meso-2,6-diaminopimelate <=> UDP-N-acetylmuramoyl-L-alanyl-D-glutamyl-6-carboxy-L-lysyl-D-alanyl-D-alanine. ATP + UDP-N-acetylmuramoyl-L-alanyl-gamma-D-glutamyl-meso-2,6-diaminopimelate + D-Alanyl-D-alanine <=> ADP + Orthophosphate + UDP-N-acetylmuramoyl-L-alanyl-D-glutamyl-6-carboxy-L-lysyl-D-alanyl-D-alanine (R04617, EC 6.3.2.10). Catalysed by UDP-N-acetylmuramoyl-tripeptide--D-alanyl-D-alanine ligase: murF (TPCCA_0386).
* UDP-N-acetylmuramoyl-L-alanyl-D-glutamyl-6-carboxy-L-lysyl-D-alanyl-D-alanine <=> Undecaprenyl-diphospho-N-acetylmuramoyl-L-alanyl-D-glutamyl-meso-2,6-diaminopimeloyl-D-alanyl-D-alanine. UDP-N-acetylmuramoyl-L-alanyl-D-glutamyl-6-carboxy-L-lysyl-D-alanyl-D-alanine + di-trans,poly-cis-Undecaprenyl phosphate <=> UMP + Undecaprenyl-diphospho-N-acetylmuramoyl-L-alanyl-D-glutamyl-meso-2,6-diaminopimeloyl-D-alanyl-D-alanine (R05630, EC 2.7.8.13). Catalysed by phospho-N-acetylmuramoyl-pentapeptide-transferase: mraY (TPCCA_0345).
* Undecaprenyl-diphospho-N-acetylmuramoyl-L-alanyl-D-glutamyl-meso-2,6-diaminopimeloyl-D-alanyl-D-alanine <=> Undecaprenyl-diphospho-N-acetylmuramoyl-(N-acetylglucosamine)-L-alanyl-D-glutamyl-meso-2,6-diaminopimeloyl-D-alanyl-D-alanine. Undecaprenyl-diphospho-N-acetylmuramoyl-L-alanyl-D-glutamyl-meso-2,6-diaminopimeloyl-D-alanyl-D-alanine + UDP-N-acetyl-alpha-D-glucosamine <=> Undecaprenyl-diphospho-N-acetylmuramoyl-(N-acetylglucosamine)-L-alanyl-D-glutamyl-meso-2,6-diaminopimeloyl-D-alanyl-D-alanine + UDP (R05032, EC 2.4.1.227). Catalysed by UDP-N-acetylglucosamine--N-acetylmuramyl-(pentapeptide) pyrophosphoryl-undecaprenol N-acetylglucosamine transferase: murG (TPCCA_0523).
* Nicotinate D-ribonucleotide <=> Nicotinate. Nicotinate D-ribonucleotide + Diphosphate + ADP + Orthophosphate <=> Nicotinate + 5-Phospho-alpha-D-ribose 1-diphosphate + ATP + H2O + H+ (R01724, EC 6.3.4.21). Catalysed by nicotinate phosphoribosyltransferase: pncB (TPCCA_0628).
* Nicotinate D-ribonucleotide <=> Nicotinate D-ribonucleoside. Nicotinate D-ribonucleotide + H2O <=> Nicotinate D-ribonucleoside + Orthophosphate (R03346, EC 3.1.3.5). Catalysed by 5'/3'-nucleotidase: surE; 5'-nucleotidase / UDP-sugar diphosphatase: ushA.
* Nicotinate D-ribonucleoside <=> Nicotinate. Nicotinate D-ribonucleoside + Orthophosphate <=> Nicotinate + alpha-D-Ribose 1-phosphate + H+ (R02295, EC 2.4.2.1). Catalysed by purine-nucleoside phosphorylase: deoD.
* NAD+ <=> NADP+. ATP + NAD+ <=> ADP + NADP+ (R00104, EC 2.7.1.23). Catalysed by NAD+ kinase: ppnK (TPCCA_0441).
* dCDP <=> dCMP. ATP + dCMP <=> ADP + dCDP (R01665, EC 2.7.4.25). Catalysed by CMP/dCMP kinase: cmk.
* L-Alanine <=> D-Alanine (R00401, EC 5.1.1.1). Catalysed by alanine racemase: alr (TPCCA_0681).
* Pyridoxamine phosphate <=> Pyridoxamine. ATP + Pyridoxamine <=> ADP + Pyridoxamine phosphate (R02493, EC 2.7.1.35). Catalysed by pyridoxine kinase: thiD.
* Thymidine <=> dTMP. dTMP + H2O <=> Thymidine + Orthophosphate (R01569, EC 3.1.3.5). Catalysed by 5'/3'-nucleotidase: surE; 5'-nucleotidase / UDP-sugar diphosphatase: ushA.
* Biotin <=> Biotinyl-5'-AMP. ATP + Biotin <=> Diphosphate + Biotinyl-5'-AMP (R01074, EC 6.3.4.15). Catalysed by BirA family transcriptional regulator, biotin operon repressor / biotin---[acetyl-CoA-carboxylase] ligase: birA (TPCCA_0357).
* Biotinyl-5'-AMP <=> Holo-[carboxylase]. Biotinyl-5'-AMP + Apo-[carboxylase] <=> AMP + Holo-[carboxylase] (R05145, EC 6.3.4.15). Catalysed by BirA family transcriptional regulator, biotin operon repressor / biotin---[acetyl-CoA-carboxylase] ligase: birA.
* Propanoate <=> Propanoyl phosphate. ATP + Propanoate <=> ADP + Propanoyl phosphate (R01353, EC 2.7.2.1). Catalysed by acetate kinase: ackA.
* D-Tagatose 6-phosphate <=> D-Tagatose 1,6-bisphosphate. D-Tagatose 6-phosphate + ATP <=> D-Tagatose 1,6-bisphosphate + ADP (R03236, EC 2.7.1.11). Catalysed by 6-phosphofructokinase 1: pfk.
* D-Tagatose 6-phosphate <=> D-Tagatose 1,6-bisphosphate. CTP + D-Tagatose 6-phosphate <=> CDP + D-Tagatose 1,6-bisphosphate (R03237, EC 2.7.1.11). Catalysed by 6-phosphofructokinase 1: pfk.
* D-Tagatose 6-phosphate <=> D-Tagatose 1,6-bisphosphate. UTP + D-Tagatose 6-phosphate <=> UDP + D-Tagatose 1,6-bisphosphate (R03238, EC 2.7.1.11). Catalysed by 6-phosphofructokinase 1: pfk.
* D-Tagatose 6-phosphate <=> D-Tagatose 1,6-bisphosphate. ITP + D-Tagatose 6-phosphate <=> IDP + D-Tagatose 1,6-bisphosphate (R03239, EC 2.7.1.11). Catalysed by 6-phosphofructokinase 1: pfk.
* 3'-Phosphoadenylyl sulfate <=> Adenylyl sulfate. 3'-Phosphoadenylyl sulfate + H2O <=> Adenylyl sulfate + Orthophosphate (R00508, EC 3.1.3.7). Catalysed by bifunctional oligoribonuclease and PAP phosphatase NrnA: TPCCA_0436.
* sn-Glycerol 3-phosphate <=> Glycerone phosphate. sn-Glycerol 3-phosphate + NAD+ <=> Glycerone phosphate + NADH + H+ (R00842, EC 1.1.1.94). Catalysed by glycerol-3-phosphate dehydrogenase (NAD(P)+): gpsA (TPCCA_1009).
* sn-Glycerol 3-phosphate <=> Glycerone phosphate. sn-Glycerol 3-phosphate + NADP+ <=> Glycerone phosphate + NADPH + H+ (R00844, EC 1.1.1.94). Catalysed by glycerol-3-phosphate dehydrogenase (NAD(P)+): gpsA.
* CDP-diacylglycerol <=> Phosphatidylglycerophosphate. CDP-diacylglycerol + sn-Glycerol 3-phosphate <=> CMP + Phosphatidylglycerophosphate (R01801, EC 2.7.8.5). Catalysed by CDP-diacylglycerol---glycerol-3-phosphate 3-phosphatidyltransferase: pgsA1 (TPCCA_0256), pgsA2 (TPCCA_0730).
* D-Glucose 6-phosphate <=> D-Glucose. ATP + D-Glucose <=> ADP + D-Glucose 6-phosphate (R00299, EC 2.7.1.1). Catalysed by hexokinase: TPCCA_0505.
* D-Glucose 6-phosphate <=> D-Fructose 6-phosphate (R00771, EC 5.3.1.9). Catalysed by glucose-6-phosphate isomerase: pgi.
* 4-Hydroxy-2-oxoglutarate <=> Glyoxylate. 4-Hydroxy-2-oxoglutarate <=> Pyruvate + Glyoxylate (R00470, EC 4.1.3.42). Catalysed by 2-dehydro-3-deoxyphosphogluconate aldolase / (4S)-4-hydroxy-2-oxoglutarate aldolase: eda.
* L-Asparagine <=> L-Aspartate. ATP + L-Aspartate + Ammonia <=> AMP + Diphosphate + L-Asparagine (R00483, EC 6.3.1.1). Catalysed by aspartate--ammonia ligase: asnA (TPCCA_0556).
* ITP <=> IMP. ITP + H2O <=> IMP + Diphosphate (R00720, EC 3.6.1.66). Catalysed by XTP/dITP diphosphohydrolase: TPCCA_0438.
* ITP <=> IDP. ATP + IDP <=> ADP + ITP (R00722, EC 2.7.4.6). Catalysed by nucleoside-diphosphate kinase: ndk.
* ADP-ribose <=> D-Ribose 5-phosphate. ADP-ribose + H2O <=> AMP + D-Ribose 5-phosphate (R01054, EC 3.6.1.13, 3.6.1.-). Catalysed by ADP-ribose diphosphatase: nudE (TPCCA_0731).
* Deoxycytidine <=> dCMP. dCMP + H2O <=> Deoxycytidine + Orthophosphate (R01664, EC 3.1.3.5). Catalysed by 5'/3'-nucleotidase: surE; 5'-nucleotidase / UDP-sugar diphosphatase: ushA.
* D-Glucosamine <=> D-Glucosamine 6-phosphate. ATP + D-Glucosamine <=> ADP + D-Glucosamine 6-phosphate (R01961, EC 2.7.1.1). Catalysed by hexokinase: TPCCA_0505.
* Nicotinamide-beta-riboside <=> Nicotinamide. Nicotinamide-beta-riboside + Orthophosphate <=> Nicotinamide + alpha-D-Ribose 1-phosphate (R02294, EC 2.4.2.1). Catalysed by purine-nucleoside phosphorylase: deoD.
* Nicotinamide-beta-riboside <=> Nicotinamide D-ribonucleotide. Nicotinamide D-ribonucleotide + H2O <=> Nicotinamide-beta-riboside + Orthophosphate (R02323, EC 3.1.3.5). Catalysed by 5'/3'-nucleotidase: surE; 5'-nucleotidase / UDP-sugar diphosphatase: ushA.
* Nicotinamide D-ribonucleotide <=> NAD+. ATP + Nicotinamide D-ribonucleotide <=> Diphosphate + NAD+ (R00137, EC 2.7.7.18). Catalysed by nicotinate-nucleotide adenylyltransferase: nadD.
* Deoxyuridine <=> dUMP. dUMP + H2O <=> Deoxyuridine + Orthophosphate (R02102, EC 3.1.3.5). Catalysed by 5'/3'-nucleotidase: surE; 5'-nucleotidase / UDP-sugar diphosphatase: ushA.
* Deoxyuridine <=> Uracil. Deoxyuridine + Orthophosphate <=> Uracil + 2-Deoxy-D-ribose 1-phosphate (R02484, EC 2.4.2.3, 2.4.2.1). Catalysed by uridine phosphorylase: udp; purine-nucleoside phosphorylase: deoD.
* beta-D-Fructose 6-phosphate <=> alpha-D-Glucose 6-phosphate. alpha-D-Glucose 6-phosphate <=> beta-D-Fructose 6-phosphate (R02740, EC 5.3.1.9). Catalysed by glucose-6-phosphate isomerase: pgi.
* 2-Deoxy-D-ribose 5-phosphate <=> D-Glyceraldehyde 3-phosphate. 2-Deoxy-D-ribose 5-phosphate <=> D-Glyceraldehyde 3-phosphate + Acetaldehyde (R01066, EC 4.1.2.4). Catalysed by deoxyribose-phosphate aldolase: deoC (TPCCA_0264).
* UDP-N-acetylmuramoyl-L-alanine <=> UDP-N-acetylmuramoyl-L-alanyl-D-glutamate. ATP + UDP-N-acetylmuramoyl-L-alanine + D-Glutamate <=> ADP + Orthophosphate + UDP-N-acetylmuramoyl-L-alanyl-D-glutamate (R02783, EC 6.3.2.9). Catalysed by UDP-N-acetylmuramoylalanine--D-glutamate ligase: murD (TPCCA_0903).
* UDP-N-acetylmuramoyl-L-alanyl-gamma-D-glutamyl-L-lysine <=> UDPMurNAc(oyl-L-Ala-D-gamma-Glu-L-Lys-D-Ala-D-Ala). ATP + UDP-N-acetylmuramoyl-L-alanyl-gamma-D-glutamyl-L-lysine + D-Alanyl-D-alanine <=> ADP + Orthophosphate + UDPMurNAc(oyl-L-Ala-D-gamma-Glu-L-Lys-D-Ala-D-Ala) (R04573, EC 6.3.2.10). Catalysed by UDP-N-acetylmuramoyl-tripeptide--D-alanyl-D-alanine ligase: murF.
* UDPMurNAc(oyl-L-Ala-D-gamma-Glu-L-Lys-D-Ala-D-Ala) <=> MurAc(oyl-L-Ala-D-gamma-Glu-L-Lys-D-Ala-D-Ala)-diphospho-undecaprenol. UDPMurNAc(oyl-L-Ala-D-gamma-Glu-L-Lys-D-Ala-D-Ala) + di-trans,poly-cis-Undecaprenyl phosphate <=> UMP + MurAc(oyl-L-Ala-D-gamma-Glu-L-Lys-D-Ala-D-Ala)-diphospho-undecaprenol (R05629, EC 2.7.8.13). Catalysed by phospho-N-acetylmuramoyl-pentapeptide-transferase: mraY.
* MurAc(oyl-L-Ala-D-gamma-Glu-L-Lys-D-Ala-D-Ala)-diphospho-undecaprenol <=> Undecaprenyl-diphospho-N-acetylmuramoyl-(N-acetylglucosamine)-L-alanyl-gamma-D-glutamyl-L-lysyl-D-alanyl-D-alanine. MurAc(oyl-L-Ala-D-gamma-Glu-L-Lys-D-Ala-D-Ala)-diphospho-undecaprenol + UDP-N-acetyl-alpha-D-glucosamine <=> Undecaprenyl-diphospho-N-acetylmuramoyl-(N-acetylglucosamine)-L-alanyl-gamma-D-glutamyl-L-lysyl-D-alanyl-D-alanine + UDP (R05662, EC 2.4.1.227). Catalysed by UDP-N-acetylglucosamine--N-acetylmuramyl-(pentapeptide) pyrophosphoryl-undecaprenol N-acetylglucosamine transferase: murG.
* XTP <=> Xanthosine 5'-phosphate. XTP + H2O <=> Xanthosine 5'-phosphate + Diphosphate (R02720, EC 3.6.1.66). Catalysed by XTP/dITP diphosphohydrolase: TPCCA_0438.
* Pantetheine <=> Pantetheine 4'-phosphate. ATP + Pantetheine <=> ADP + Pantetheine 4'-phosphate (R02971, EC 2.7.1.33). Catalysed by type III pantothenate kinase: TPCCA_0431.
* UDP-N-acetylmuramoyl-L-alanine <=> UDP-N-acetylmuramate. ATP + UDP-N-acetylmuramate + L-Alanine <=> ADP + Orthophosphate + UDP-N-acetylmuramoyl-L-alanine (R03193, EC 6.3.2.8). Catalysed by UDP-N-acetylmuramate--alanine ligase: murC (TPCCA_0341).
* 3'-AMP <=> Adenosine. 3'-AMP + H2O <=> Adenosine + Orthophosphate (R01562, EC 3.1.3.6). Catalysed by 5'/3'-nucleotidase: surE.
* 3'-UMP <=> Uridine. 3'-UMP + H2O <=> Uridine + Orthophosphate (R01877, EC 3.1.3.6). Catalysed by 5'/3'-nucleotidase: surE.
* L-Selenocysteine <=> L-Alanine + Hydrogen selenide. L-Selenocysteine + Reduced acceptor <=> Hydrogen selenide + L-Alanine + Acceptor (R03599, EC 4.4.1.16). Catalysed by cysteine desulfurase / selenocysteine lyase: sufS (TPCCA_0614).
* Glutaminyl-tRNA <=> L-Glutamyl-tRNA(Gln). Glutaminyl-tRNA + L-Glutamate + Orthophosphate + ADP <=> L-Glutamyl-tRNA(Gln) + L-Glutamine + ATP + H2O (R03905, EC 6.3.5.7). Catalysed by aspartyl-tRNA(Asn)/glutamyl-tRNA(Gln) amidotransferase subunit A: gatA (TPCCA_1020); aspartyl-tRNA(Asn)/glutamyl-tRNA(Gln) amidotransferase subunit B: gatB (TPCCA_1021); aspartyl-tRNA(Asn)/glutamyl-tRNA(Gln) amidotransferase subunit C: gatC (TPCCA_1019).
* 3'-CMP <=> Cytidine. 3'-CMP + H2O <=> Cytidine + Orthophosphate (R02370, EC 3.1.3.6). Catalysed by 5'/3'-nucleotidase: surE.
* L-Selenomethionine <=> Selenomethionyl-tRNA(Met). ATP + L-Selenomethionine + tRNA(Met) <=> AMP + Diphosphate + Selenomethionyl-tRNA(Met) (R04773, EC 6.1.1.10). Catalysed by methionyl-tRNA synthetase: metG (TPCCA_0798).
* Guanosine 3'-phosphate <=> Guanosine. Guanosine 3'-phosphate + H2O <=> Guanosine + Orthophosphate (R02148, EC 3.1.3.6). Catalysed by 5'/3'-nucleotidase: surE.

Other genes on the map:
* ntpA1 (TPCCA_0426): two-sector ATPase, V(1) subunit A [K02117; EC 7.1.2.2, 7.2.2.1]
* ntpA2 (TPCCA_0529): two-sector ATPase, V(1) subunit A [K02117; EC 7.1.2.2, 7.2.2.1]
* ntpB1 (TPCCA_0427): two-sector ATPase, V(1) subunit B [K02118]
* ntpB2 (TPCCA_0528): two-sector ATPase, V(1) subunit B [K02118]
* ntpD1 (TPCCA_0428): two-sector ATPase, V(1) subunit D [K02120]
* ntpD2 (TPCCA_0527): two-sector ATPase, V(1) subunit D [K02120]
* ntpE (TPCCA_0424): two-sector ATPase, V(1) subunit E [K02121]
* TPCCA_0530: hypothetical protein [K02121]
* ntpI1 (TPCCA_0429): two-sector ATPase, V(1) subunit I [K02123]
* ntpI2 (TPCCA_0533): two-sector ATPase, V(1) subunit I [K02123]
* ntpK (TPCCA_0430): two-sector ATPase, V(1) subunit K [K02124]
* TPCCA_0531a: hypothetical protein [K02124]
* pbp2 (TPCCA_0760): penicillin-binding protein [K03587; EC 3.4.16.4]
* mrcA (TPCCA_0705): bifunctional membrane carboxypeptidase/penicillin-binding protein [K05366; EC 2.4.99.28, 3.4.16.4]
* pbp1 (TPCCA_0500): penicillin-binding protein [K05515; EC 3.4.16.4]
* dacC (TPCCA_0800): serine-type D-Ala-D-Ala carboxypeptidase [K07258; EC 3.4.16.4]
* vanY (TPCCA_0221): serine-type D-Ala-D-Ala carboxypeptidase [K07260; EC 3.4.17.14]

The pathway described above: Metabolic pathways - Treponema paraluiscuniculi Cuniculi A
KEGG pathway tpl01100

Modules complete in this genome:
* Pyrimidine ribonucleotide biosynthesis, UMP => UDP/UTP,CDP/CTP (M00052)
* Deoxyribonucleotide biosynthesis, ADP/GDP/CDP/UDP => dATP/dGTP/dCTP/dUTP (M00053)
* beta-Oxidation, acyl-CoA synthesis (M00086)
* PRPP biosynthesis, ribose-5P => PRPP (M00005)
* Pentose phosphate pathway, oxidative phase, glucose-6P => ribulose-5P (M00006)
* Proline biosynthesis, glutamate => proline (M00015)
* Phosphate acetyltransferase-acetate kinase pathway, acetyl-CoA => acetate (M00579)
* Pyruvate oxidation, pyruvate => acetyl-CoA (M00307)
* Pyrimidine deoxyribonucleotide biosynthesis, UDP => dTTP (M00938)

Related pathways:
* Glycolysis / Gluconeogenesis; Citrate cycle (TCA cycle); Pentose phosphate pathway; Fructose and mannose metabolism; Galactose metabolism; Fatty acid biosynthesis; Oxidative phosphorylation; Purine metabolism; Pyrimidine metabolism; Alanine, aspartate and glutamate metabolism; Glycine, serine and threonine metabolism; Cysteine and methionine metabolism; Lysine biosynthesis; Arginine and proline metabolism; Carbapenem biosynthesis; Phenylalanine, tyrosine and tryptophan biosynthesis; Taurine and hypotaurine metabolism; Selenocompound metabolism; Cyanoamino acid metabolism; D-Amino acid metabolism; Glutathione metabolism; Starch and sucrose metabolism; Amino sugar and nucleotide sugar metabolism; Streptomycin biosynthesis; Exopolysaccharide biosynthesis; Peptidoglycan biosynthesis; Teichoic acid biosynthesis; Glycerophospholipid metabolism; Pyruvate metabolism; Glyoxylate and dicarboxylate metabolism; Propanoate metabolism; Butanoate metabolism; One carbon pool by folate; Methane metabolism; Carbon fixation by Calvin cycle; Other carbon fixation pathways; Thiamine metabolism; Riboflavin metabolism; Vitamin B6 metabolism; Nicotinate and nicotinamide metabolism; Pantothenate and CoA biosynthesis; Biotin metabolism; Folate biosynthesis; Terpenoid backbone biosynthesis; Limonene degradation
